Cardiolipin Biosynthesis CL(18:2(9Z,12Z)/20:3(11Z,14Z,17Z)/20:4(5Z,8Z,11Z,14Z)/20:5(5Z,8Z,11Z,14Z,17Z)) (PW249922)

Organism: Homo sapiens
Category: Metabolic

Description
Cardiolipin (CL) is an important component of the inner mitochondrial membrane where it constitutes about 20% of the total lipid composition. It is essential for the optimal function of numerous enzymes that are involved in mitochondrial energy metabolism (Wikipedia). Cardiolipin biosynthesis occurs mainly in the mitochondria, but there also exists an alternative synthesis route for CDP-diacylglycerol that takes place in the endoplasmic reticulum. This second route may supplement this pathway. All membrane-localized enzymes are coloured dark green in the image. First, dihydroxyacetone phosphate (or glycerone phosphate) from glycolysis is used by the cytosolic enzyme glycerol-3-phosphate dehydrogenase [NAD(+)] to synthesize sn-glycerol 3-phosphate. Second, the mitochondrial outer membrane enzyme glycerol-3-phosphate acyltransferase esterifies an acyl-group to the sn-1 position of sn-glycerol 3-phosphate to form 1-acyl-sn-glycerol 3-phosphate (lysophosphatidic acid or LPA). Third, the enzyme 1-acyl-sn-glycerol-3-phosphate acyltransferase converts LPA into phosphatidic acid (PA or 1,2-diacyl-sn-glycerol 3-phosphate) by esterifying an acyl-group to the sn-2 position of the glycerol backbone. PA is then transferred to the inner mitochondrial membrane to continue cardiolipin synthesis. Fourth, magnesium-dependent phosphatidate cytidylyltransferase catalyzes the conversion of PA into CDP-diacylglycerol. Fifth, CDP-diacylglycerol--glycerol-3-phosphate 3-phosphatidyltransferase synthesizes phosphatidylglycerophosphate (PGP). Sixth, phosphatidylglycerophosphatase and protein-tyrosine phosphatase dephosphorylates PGP to form phosphatidylglycerol (PG). Last, cardiolipin synthase catalyzes the synthesis of cardiolipin by transferring a phosphatidyl group from a second CDP-diacylglycerol to PG. It requires a divalent metal cation cofactor.

Proteins
Glycerol-3-phosphate dehydrogenase [NAD(+)], cytoplasmic (GPD1, P21695); 1-Acyl-sn-glycerol-3-phosphate acyltransferase epsilon (AGPAT5, Q9NUQ2); Phosphatidate cytidylyltransferase 2 (CDS2, O95674); CDP-diacylglycerol--glycerol-3-phosphate 3-phosphatidyltransferase, mitochondrial (PGS1, Q32NB8); Phosphatidylglycerophosphatase and protein-tyrosine phosphatase 1 (PTPMT1, Q8WUK0); Cardiolipin synthase (CRLS1, Q9UJA2); Glycerol-3-phosphate acyltransferase

Genes in the diagram
GPAM

Metabolites
CDP-DG(20:4(5Z,8Z,11Z,14Z)/20:5(5Z,8Z,11Z,14Z,17Z)); Coenzyme A; Cytidine monophosphate; Cytidine triphosphate; Dihydroxyacetone phosphate; Eicosatrienoyl-CoA; Glycerol 3-phosphate; Hydrogen Ion; Linoleoyl-CoA; LysoPA(18:2(9Z,12Z)/0:0); NAD; NADH; PG(16:0/16:0); Phosphate; Pyrophosphate; Water

Reactions among these elements
1. Dihydroxyacetone phosphate + NADH => Glycerol 3-phosphate + NAD; catalyst: Glycerol-3-phosphate dehydrogenase [NAD(+)], cytoplasmic (GPD1)
2. Linoleoyl-CoA + Glycerol 3-phosphate => Coenzyme A + LysoPA(18:2(9Z,12Z)/0:0); catalyst: Glycerol-3-phosphate acyltransferase (GPAM), glycerol-3-phosphate acyltransferase

References
PMID 16678169, PMID 21173190, PMID 22409430, PMID 18238778